Galactose Degradation/Leloir Pathway (SMP0426365)

Organism: Ochrobactrum intermedium LMG 3301
Category: Metabolite Pathway / Metabolic
Propagated by homology from SMP0000903

Summary:
The degradation of galactose, also known as Leloir pathway, requires 3 main enzymes once Beta-D-galactose has been converted to galactose through an Aldose-1-epimerase. These are: galactokinase , galactose-1-phosphate uridylyltransferase and UDP-glucose 4-epimerase. Beta-D-galactose can be uptaken from the environment through a galactose proton symporter. It can also be produced by lactose degradation involving a lactose permease to uptake lactose from the environment and a beta-galactosidase to turn lactose into Beta-D-galactose. Galactose is degraded through the following process: Beta-D-galactose is introduced into the cytoplasm through a galactose proton symporter, or it can be synthesized from an alpha lactose that is introduced into the cytoplasm through a lactose permease. Alpha lactose interacts with water through a beta-galactosidase resulting in a beta-D-glucose and beta-D-galactose. Beta-D-galactose is isomerized into D-galactose. D-Galactose undergoes phosphorylation through a galactokinase, hence producing galactose 1 phosphate. On the other side of the pathway, a gluose-1-phosphate (product of the interaction of alpha-D-glucose 6-phosphate with a phosphoglucomutase resulting in a alpha-D-glucose-1-phosphate, an isomer of Glucose 1-phosphate, or an isomer of Beta-D-glucose 1-phosphate) interacts with UTP and a hydrogen ion in order to produce a uridine diphosphate glucose. This is followed by the interaction of galactose-1-phosphate with an established amount of uridine diphosphate glucose through a galactose-1-phosphate uridylyltransferase, which in turn output a glucose-1-phosphate and a uridine diphosphate galactose. The glucose -1-phosphate is transformed into a uridine diphosphate glucose through UTP--glucose-1-phosphate uridylyltransferase. The product, uridine diphosphate glucose, can undergo a reversible reaction in which it can be turned into uridine diphosphategalactose through an UDP-glucose 4-epimerase, and so the cycle can keep going as long as more lactose or galactose is imported into the cell.